model_modified (SysBioChalmers/EnzymeConstrained_humanModels): Transport reactions (part 1 of 9)
Organism: Homo sapiens
1771 reactions and 315 genes.

1. HMR_7300
   (alpha-D-mannosyl)7-beta-D-mannosyl-diacetylchitobiosyl-L-asparagine, isoform B (protein) [endoplasmic reticulum] -> (alpha-D-mannosyl)7-beta-D-mannosyl-diacetylchitobiosyl-L-asparagine, isoform B (protein) [Golgi apparatus]

2. HMR_2412
   (4Z,7Z,10Z,13Z,16Z)-docosapentaenoyl-CoA [cytosol] <-> (4Z,7Z,10Z,13Z,16Z)-docosapentaenoyl-CoA [peroxisome]

3. HMR_3481
   phytanoyl-CoA [cytosol] <-> phytanoyl-CoA [peroxisome]
   Genes: SCP2

4. HMR_1619, EC 6.2.1.7
   3alpha,7alpha,12alpha-trihydroxy-5beta-cholestanate [cytosol] <-> 3alpha,7alpha,12alpha-trihydroxy-5beta-cholestanate [endoplasmic reticulum]
   Genes: SLC27A5 or SLC27A2
   Evidence: PMID 12543708

5. Cholate Coenzyme A Ligase, EC 6.2.1.7
   3alpha,7alpha,12alpha-trihydroxy-5beta-cholestanate [cytosol] <-> 3alpha,7alpha,12alpha-trihydroxy-5beta-cholestanate [mitochondria]
   Genes: SLC27A5 or SLC27A2
   Evidence: PMID 12543708

6. HMR_1622
   3alpha,7alpha,12alpha-trihydroxy-5beta-cholestanate [cytosol] + ATP [cytosol] + H2O [cytosol] -> 3alpha,7alpha,12alpha-trihydroxy-5beta-cholestanate [peroxisome] + ADP [cytosol] + Pi [cytosol]
   Genes: ABCD3
   Evidence: PMID 17173541

7. 7Alpha-Hydroxycholest-4-En-3-One 12Alpha-Hydroxylase, EC 1.14.13.95
   25(R)THCA-CoA [cytosol] <-> 25(R)THCA-CoA [mitochondria]
   Genes: CYP8B1
   Evidence: PMID 12543708

8. HMR_1656
   choloyl-CoA [cytosol] <-> choloyl-CoA [peroxisome]
   Evidence: PMID 10884298, 6469982

9. Cholate Coenzyme A Ligase, EC 6.2.1.7
   cholate [peroxisome] -> cholate [cytosol]
   Genes: SLC27A5 or SLC27A2
   Evidence: PMID 12543708

10. Cholate Coenzyme A Ligase, EC 6.2.1.7
   cholate [mitochondria] -> cholate [cytosol]
   Genes: SLC27A5 or SLC27A2
   Evidence: PMID 12543708

11. HMR_1694, EC 2.3.1.176, 2.3.1.16
   3alpha,7alpha-dihydroxy-5beta-cholestanate [cytosol] <-> 3alpha,7alpha-dihydroxy-5beta-cholestanate [mitochondria]
   Genes: ACAA1 or HADHB or ACAA2
   Evidence: PMID 12543708

12. HMR_1695
   3alpha,7alpha-dihydroxy-5beta-cholestanate [cytosol] <-> 3alpha,7alpha-dihydroxy-5beta-cholestanate [endoplasmic reticulum]
   Evidence: PMID 12543708

13. HMR_1696
   3alpha,7alpha-dihydroxy-5beta-cholestanate [cytosol] + ATP [cytosol] + H2O [cytosol] -> 3alpha,7alpha-dihydroxy-5beta-cholestanate [peroxisome] + ADP [cytosol] + Pi [cytosol]
   Genes: ABCD3
   Evidence: PMID 17173541

14. HMR_1717
   chenodeoxycholoyl-CoA [cytosol] <-> chenodeoxycholoyl-CoA [peroxisome]
   Evidence: PMID 10884298, 6469982

15. HMR_4271, EC 1.6.1.1, 1.6.1.2
   NADH [mitochondria] + NADP+ [mitochondria] + H+ [inner mitochondria] -> H+ [mitochondria] + NAD+ [mitochondria] + NADPH [mitochondria]
   Genes: NNT
   Evidence: PMID 10216162, 12223207

16. HMR 9581
   guanidine [cytosol] <-> guanidine [extracellular]
   Genes: SLC22A3 or SLC22A1

17. HMR 9583
   metformin [cytosol] <-> metformin [extracellular]
   Genes: SLC22A1

18. HMR_0004
   1-acylglycerol-chylomicron pool [extracellular] -> 1-acylglycerol-chylomicron pool [cytosol]

19. HMR_0006, EC 3.1.1.34, 3.1.1.23
   VLDL -> 10385 TAG-VLDL pool + VLDL remnant  (extracellular)
   Genes: MGLL or ABHD12 or ABHD6 or GPIHBP1

20. HMR_5241
   VLDL remnant [extracellular] -> VLDL remnant [lysosome]
   Genes: LDLR

21. HMR_0009
   1-acylglycerol-VLDL pool [extracellular] -> 1-acylglycerol-VLDL pool [cytosol]

22. HMR 0015
   NEFA blood pool in -> 0.0048 (10Z)-heptadecenoic acid + 0.0016 (11Z,14Z)-eicosadienoic acid + 0.0016 (11Z,14Z,17Z)-eicosatrienoic acid + 0.0001 (13Z)-eicosenoic acid + 0.0001 (13Z)-octadecenoic acid + 0.0001 (13Z,16Z)-docosadienoic acid + 0.0001 (4Z,7Z,10Z,13Z,16Z)-DPA + 0.0001 (6Z,9Z)-octadecadienoic acid + 0.0001 (6Z,9Z,12Z,15Z,18Z)-TPA + 0.0001 (6Z,9Z,12Z,15Z,18Z,21Z)-THA + 0.0001 (7Z)-octadecenoic acid + 0.0001 (7Z)-tetradecenoic acid + 0.0001 (9E)-tetradecenoic acid + 0.0001 (9Z,12Z,15Z,18Z)-TTA + 0.0001 (9Z,12Z,15Z,18Z,21Z)-TPA + 0.0001 10,13,16,19-docosatetraenoic acid + 0.0001 10,13,16-docosatriynoic acid + 0.0001 12,15,18,21-tetracosatetraenoic acid + 0.0001 13,16,19-docosatrienoic acid + 0.0001 7-palmitoleic acid + 0.0001 8,11-eicosadienoic acid + 0.0001 9-eicosenoic acid + 0.0001 9-heptadecylenic acid + 0.0017 adrenic acid + 0.0137 arachidonate + 0.0007 behenic acid + 0.0005 cerotic acid + 0.0001 cis-cetoleic acid + 0.0002 cis-erucic acid + 0.0001 cis-gondoic acid + 0.0001 cis-vaccenic acid + 0.0046 DHA + 0.0025 dihomo-gamma-linolenate + 0.0019 DPA + 0.0011 eicosanoate + 0.0001 elaidate + 0.002 EPA + 0.0048 gamma-linolenate + 0.0001 henicosanoic acid + 0.0034 lauric acid + 0.0012 lignocerate + 0.071 linoleate + 0.0005 linolenate + 0.0056 margaric acid + 0.0005 mead acid + 0.0283 myristic acid + 0.0003 nervonic acid + 0.0001 nonadecylic acid + 0.3746 oleate + 0.0001 omega-3-arachidonic acid + 0.2949 palmitate + 0.0686 palmitolate + 0.003 pentadecylic acid + 0.0001 physeteric acid + 0.1031 stearate + 0.0001 stearidonic acid + 0.0002 tricosanoic acid + 0.0001 tridecylic acid + 0.0001 ximenic acid  (extracellular)

23. HMR 0240
   (10Z)-heptadecenoic acid [extracellular] -> (10Z)-heptadecenoic acid [cytosol]
   Genes: SLC27A1 or SLC27A3 or FABP5 or SLC27A4

24. HMR 0243
   (10Z)-heptadecenoic acid [cytosol] + ATP [cytosol] + H2O [cytosol] -> (10Z)-heptadecenoic acid [extracellular] + ADP [cytosol] + Pi [cytosol]
   Genes: ABCA1

25. HMR 0428
   (11Z,14Z)-eicosadienoic acid [extracellular] -> (11Z,14Z)-eicosadienoic acid [cytosol]
   Genes: SLC27A1 or SLC27A3 or FABP5 or SLC27A4

26. HMR 0431
   (11Z,14Z)-eicosadienoic acid [cytosol] + ATP [cytosol] + H2O [cytosol] -> (11Z,14Z)-eicosadienoic acid [extracellular] + ADP [cytosol] + Pi [cytosol]
   Genes: ABCA1

27. HMR 0380
   (11Z,14Z,17Z)-eicosatrienoic acid [extracellular] -> (11Z,14Z,17Z)-eicosatrienoic acid [cytosol]
   Genes: SLC27A1 or SLC27A3 or FABP5 or SLC27A4

28. HMR 0383
   (11Z,14Z,17Z)-eicosatrienoic acid [cytosol] + ATP [cytosol] + H2O [cytosol] -> (11Z,14Z,17Z)-eicosatrienoic acid [extracellular] + ADP [cytosol] + Pi [cytosol]
   Genes: ABCA1

29. HMR 0288
   (13Z)-eicosenoic acid [extracellular] -> (13Z)-eicosenoic acid [cytosol]
   Genes: SLC27A1 or SLC27A3 or FABP5 or SLC27A4

30. HMR 0291
   (13Z)-eicosenoic acid [cytosol] + ATP [cytosol] + H2O [cytosol] -> (13Z)-eicosenoic acid [extracellular] + ADP [cytosol] + Pi [cytosol]
   Genes: ABCA1

31. HMR 0254
   (13Z)-octadecenoic acid [extracellular] -> (13Z)-octadecenoic acid [cytosol]
   Genes: SLC27A1 or SLC27A3 or FABP5 or SLC27A4

32. HMR 0257
   (13Z)-octadecenoic acid [cytosol] + ATP [cytosol] + H2O [cytosol] -> (13Z)-octadecenoic acid [extracellular] + ADP [cytosol] + Pi [cytosol]
   Genes: ABCA1

33. HMR 0432
   (13Z,16Z)-docosadienoic acid [extracellular] -> (13Z,16Z)-docosadienoic acid [cytosol]
   Genes: SLC27A1 or SLC27A3 or FABP5 or SLC27A4

34. HMR 0435
   (13Z,16Z)-docosadienoic acid [cytosol] + ATP [cytosol] + H2O [cytosol] -> (13Z,16Z)-docosadienoic acid [extracellular] + ADP [cytosol] + Pi [cytosol]
   Genes: ABCA1

35. HMR_0424
   (4Z,7Z,10Z,13Z,16Z)-DPA [extracellular] -> (4Z,7Z,10Z,13Z,16Z)-DPA [cytosol]
   Genes: SLC27A1 or SLC27A3 or FABP5 or SLC27A4

36. HMR 0427
   (4Z,7Z,10Z,13Z,16Z)-DPA [cytosol] + ATP [cytosol] + H2O [cytosol] -> (4Z,7Z,10Z,13Z,16Z)-DPA [extracellular] + ADP [cytosol] + Pi [cytosol]
   Genes: ABCA1

37. HMR_0274
   (6Z,9Z)-octadecadienoic acid [extracellular] -> (6Z,9Z)-octadecadienoic acid [cytosol]
   Genes: SLC27A1 or SLC27A3 or FABP5 or SLC27A4

38. HMR 0277
   (6Z,9Z)-octadecadienoic acid [cytosol] + ATP [cytosol] + H2O [cytosol] -> (6Z,9Z)-octadecadienoic acid [extracellular] + ADP [cytosol] + Pi [cytosol]
   Genes: ABCA1

39. HMR_0420
   (6Z,9Z,12Z,15Z,18Z)-TPA [extracellular] -> (6Z,9Z,12Z,15Z,18Z)-TPA [cytosol]
   Genes: SLC27A1 or SLC27A3 or FABP5 or SLC27A4

40. HMR 0423
   (6Z,9Z,12Z,15Z,18Z)-TPA [cytosol] + ATP [cytosol] + H2O [cytosol] -> (6Z,9Z,12Z,15Z,18Z)-TPA [extracellular] + ADP [cytosol] + Pi [cytosol]
   Genes: ABCA1

41. HMR_0372
   (6Z,9Z,12Z,15Z,18Z,21Z)-THA [extracellular] -> (6Z,9Z,12Z,15Z,18Z,21Z)-THA [cytosol]
   Genes: SLC27A1 or SLC27A3 or FABP5 or SLC27A4

42. HMR 0375
   (6Z,9Z,12Z,15Z,18Z,21Z)-THA [cytosol] + ATP [cytosol] + H2O [cytosol] -> (6Z,9Z,12Z,15Z,18Z,21Z)-THA [extracellular] + ADP [cytosol] + Pi [cytosol]
   Genes: ABCA1

43. HMR 0270
   (7Z)-octadecenoic acid [extracellular] -> (7Z)-octadecenoic acid [cytosol]
   Genes: SLC27A1 or SLC27A3 or FABP5 or SLC27A4

44. HMR 0273
   (7Z)-octadecenoic acid [cytosol] + ATP [cytosol] + H2O [cytosol] -> (7Z)-octadecenoic acid [extracellular] + ADP [cytosol] + Pi [cytosol]
   Genes: ABCA1

45. HMR 0203
   (7Z)-tetradecenoic acid [extracellular] -> (7Z)-tetradecenoic acid [cytosol]
   Genes: SLC27A1 or SLC27A3 or FABP5 or SLC27A4

46. HMR 0207
   (7Z)-tetradecenoic acid [cytosol] + ATP [cytosol] + H2O [cytosol] -> (7Z)-tetradecenoic acid [extracellular] + ADP [cytosol] + Pi [cytosol]
   Genes: ABCA1

47. HMR_0199
   (9E)-tetradecenoic acid [extracellular] -> (9E)-tetradecenoic acid [cytosol]
   Genes: SLC27A1 or SLC27A3 or FABP5 or SLC27A4

48. HMR_0202
   (9E)-tetradecenoic acid [cytosol] + ATP [cytosol] + H2O [cytosol] -> (9E)-tetradecenoic acid [extracellular] + ADP [cytosol] + Pi [cytosol]
   Genes: ABCA1

49. HMR_0416
   (9Z,12Z,15Z,18Z)-TTA [extracellular] -> (9Z,12Z,15Z,18Z)-TTA [cytosol]
   Genes: SLC27A1 or SLC27A3 or FABP5 or SLC27A4

50. HMR 0419
   (9Z,12Z,15Z,18Z)-TTA [cytosol] + ATP [cytosol] + H2O [cytosol] -> (9Z,12Z,15Z,18Z)-TTA [extracellular] + ADP [cytosol] + Pi [cytosol]
   Genes: ABCA1

51. HMR_0368
   (9Z,12Z,15Z,18Z,21Z)-TPA [extracellular] -> (9Z,12Z,15Z,18Z,21Z)-TPA [cytosol]
   Genes: SLC27A1 or SLC27A3 or FABP5 or SLC27A4

52. HMR 0371
   (9Z,12Z,15Z,18Z,21Z)-TPA [cytosol] + ATP [cytosol] + H2O [cytosol] -> (9Z,12Z,15Z,18Z,21Z)-TPA [extracellular] + ADP [cytosol] + Pi [cytosol]
   Genes: ABCA1

53. HMR 0388
   10,13,16,19-docosatetraenoic acid [extracellular] -> 10,13,16,19-docosatetraenoic acid [cytosol]
   Genes: SLC27A1 or SLC27A3 or FABP5 or SLC27A4

54. HMR 0391
   10,13,16,19-docosatetraenoic acid [cytosol] + ATP [cytosol] + H2O [cytosol] -> 10,13,16,19-docosatetraenoic acid [extracellular] + ADP [cytosol] + Pi [cytosol]
   Genes: ABCA1

55. HMR 0436
   10,13,16-docosatriynoic acid [extracellular] -> 10,13,16-docosatriynoic acid [cytosol]
   Genes: SLC27A1 or SLC27A3 or FABP5 or SLC27A4

56. HMR 0439
   10,13,16-docosatriynoic acid [cytosol] + ATP [cytosol] + H2O [cytosol] -> 10,13,16-docosatriynoic acid [extracellular] + ADP [cytosol] + Pi [cytosol]
   Genes: ABCA1

57. HMR 0392
   12,15,18,21-tetracosatetraenoic acid [extracellular] -> 12,15,18,21-tetracosatetraenoic acid [cytosol]
   Genes: SLC27A1 or SLC27A3 or FABP5 or SLC27A4

58. HMR 0395
   12,15,18,21-tetracosatetraenoic acid [cytosol] + ATP [cytosol] + H2O [cytosol] -> 12,15,18,21-tetracosatetraenoic acid [extracellular] + ADP [cytosol] + Pi [cytosol]
   Genes: ABCA1

59. HMR 0384
   13,16,19-docosatrienoic acid [extracellular] -> 13,16,19-docosatrienoic acid [cytosol]
   Genes: SLC27A1 or SLC27A3 or FABP5 or SLC27A4

60. HMR 0387
   13,16,19-docosatrienoic acid [cytosol] + ATP [cytosol] + H2O [cytosol] -> 13,16,19-docosatrienoic acid [extracellular] + ADP [cytosol] + Pi [cytosol]
   Genes: ABCA1

61. HMR 0232
   7-palmitoleic acid [extracellular] -> 7-palmitoleic acid [cytosol]
   Genes: SLC27A1 or SLC27A3 or FABP5 or SLC27A4

62. HMR 0235
   7-palmitoleic acid [cytosol] + ATP [cytosol] + H2O [cytosol] -> 7-palmitoleic acid [extracellular] + ADP [cytosol] + Pi [cytosol]
   Genes: ABCA1

63. HMR 0300
   8,11-eicosadienoic acid [extracellular] -> 8,11-eicosadienoic acid [cytosol]
   Genes: SLC27A1 or SLC27A3 or FABP5 or SLC27A4

64. HMR 0303
   8,11-eicosadienoic acid [cytosol] + ATP [cytosol] + H2O [cytosol] -> 8,11-eicosadienoic acid [extracellular] + ADP [cytosol] + Pi [cytosol]
   Genes: ABCA1

65. HMR 0296
   9-eicosenoic acid [extracellular] -> 9-eicosenoic acid [cytosol]
   Genes: SLC27A1 or SLC27A3 or FABP5 or SLC27A4

66. HMR 0299
   9-eicosenoic acid [cytosol] + ATP [cytosol] + H2O [cytosol] -> 9-eicosenoic acid [extracellular] + ADP [cytosol] + Pi [cytosol]
   Genes: ABCA1

67. HMR 0244
   9-heptadecylenic acid [extracellular] -> 9-heptadecylenic acid [cytosol]
   Genes: SLC27A1 or SLC27A3 or FABP5 or SLC27A4

68. HMR 0247
   9-heptadecylenic acid [cytosol] + ATP [cytosol] + H2O [cytosol] -> 9-heptadecylenic acid [extracellular] + ADP [cytosol] + Pi [cytosol]
   Genes: ABCA1

69. HMR_0412
   adrenic acid [extracellular] -> adrenic acid [cytosol]
   Genes: SLC27A1 or SLC27A3 or FABP5 or SLC27A4

70. HMR 0415
   adrenic acid [cytosol] + ATP [cytosol] + H2O [cytosol] -> ADP [cytosol] + adrenic acid [extracellular] + Pi [cytosol]
   Genes: ABCA1

71. HMR_8944, EC 6.2.1.-
   adrenic acid [extracellular] + Na+ [extracellular] -> adrenic acid [cytosol] + Na+ [cytosol]
   Genes: SLC27A1 or SLC27A3 or SLC27A4

72. HMR_0408
   arachidonate [extracellular] -> arachidonate [cytosol]
   Genes: SLC27A1 or SLC27A3 or FABP5 or SLC27A4
   Evidence: PMID 12883891, 12856180, 11023036, 1554704, 18021224, 4553030, 793184, 8725559, 8781017, 12739169

73. HMR_0411
   arachidonate [cytosol] + ATP [cytosol] + H2O [cytosol] -> ADP [cytosol] + arachidonate [extracellular] + Pi [cytosol]
   Genes: ABCA1
   Evidence: PMID 16858612

74. HMR_8943, EC 6.2.1.-
   arachidonate [extracellular] + Na+ [extracellular] -> arachidonate [cytosol] + Na+ [cytosol]
   Genes: SLC27A1 or SLC27A3 or SLC27A4

75. ATP-Binding Cassette (ABC) Tcdb:3.A.1.211.1, EC 1.3.3.6
   arachidonate [cytosol] + ATP [cytosol] + H2O [cytosol] -> ADP [cytosol] + arachidonate [extracellular] + H+ [cytosol] + Pi [cytosol]
   Genes: ABCA1
   Evidence: PMID 16858612

76. Arachidonate (N-C18:1) Transport by FATP
   arachidonate [extracellular] + ATP [cytosol] + CoA [cytosol] -> AMP [cytosol] + arachidonyl-CoA [cytosol] + PPi [cytosol]
   Genes: SLC27A1 or SLC27A4

77. HMR_3014
   arachidonyl-CoA [cytosol] + ATP [cytosol] + H2O [cytosol] -> ADP [cytosol] + arachidonyl-CoA [peroxisome] + Pi [cytosol]
   Genes: IDH3G or ABCD1 or SSR4 or BCAP31
   Evidence: PMID 18619829

78. ATP-Binding Cassette (ABC) Tcdb:3.A.1.203.3
   arachidonyl-CoA [cytosol] + ATP [cytosol] + H2O [cytosol] -> ADP [cytosol] + arachidonyl-CoA [peroxisome] + H+ [cytosol] + Pi [cytosol]
   Genes: ABCD1
   Evidence: PMID 18619829

79. ATP-Binding Cassette (ABC) Tcdb:3.A.1.203.3
   arachidonate [cytosol] + ATP [cytosol] + H2O [cytosol] -> ADP [cytosol] + arachidonate [peroxisome] + H+ [cytosol] + Pi [cytosol]
   Genes: ABCD1
   Evidence: PMID 18619829

80. HMR_0312
   behenic acid [extracellular] -> behenic acid [cytosol]
   Genes: SLC27A1 or SLC27A3 or FABP5 or SLC27A4

81. HMR 0317
   ATP [cytosol] + behenic acid [cytosol] + H2O [cytosol] -> ADP [cytosol] + behenic acid [extracellular] + Pi [cytosol]
   Genes: ABCA1

82. HMR_0340
   cerotic acid [extracellular] -> cerotic acid [cytosol]
   Genes: SLC27A1 or SLC27A3 or FABP5 or SLC27A4

83. HMR 0343
   ATP [cytosol] + cerotic acid [cytosol] + H2O [cytosol] -> ADP [cytosol] + cerotic acid [extracellular] + Pi [cytosol]
   Genes: ABCA1

84. HMR 0322
   cis-cetoleic acid [extracellular] -> cis-cetoleic acid [cytosol]
   Genes: SLC27A1 or SLC27A3 or FABP5 or SLC27A4

85. HMR 0325
   ATP [cytosol] + cis-cetoleic acid [cytosol] + H2O [cytosol] -> ADP [cytosol] + cis-cetoleic acid [extracellular] + Pi [cytosol]
   Genes: ABCA1

86. HMR_0318
   cis-erucic acid [extracellular] -> cis-erucic acid [cytosol]
   Genes: SLC27A1 or SLC27A3 or FABP5 or SLC27A4

87. HMR 0321
   ATP [cytosol] + cis-erucic acid [cytosol] + H2O [cytosol] -> ADP [cytosol] + cis-erucic acid [extracellular] + Pi [cytosol]
   Genes: ABCA1

88. HMR 0292
   cis-gondoic acid [extracellular] -> cis-gondoic acid [cytosol]
   Genes: SLC27A1 or SLC27A3 or FABP5 or SLC27A4

89. HMR_0295
   ATP [cytosol] + cis-gondoic acid [cytosol] + H2O [cytosol] -> ADP [cytosol] + cis-gondoic acid [extracellular] + Pi [cytosol]
   Genes: ABCA1

90. Transport of 11-Cis-Eicosenoate, Active
   ATP [cytosol] + cis-gondoic acid [extracellular] + H2O [cytosol] -> ADP [cytosol] + cis-gondoic acid [cytosol] + H+ [cytosol] + Pi [cytosol]
   Genes: SLC27A5 or SLC27A1 or SLC27A2 or SLC27A3 or SLC27A4
   Evidence: PMID 16868315, 17901542, 17495600

91. HMR_0258
   cis-vaccenic acid [extracellular] -> cis-vaccenic acid [cytosol]
   Genes: SLC27A1 or SLC27A3 or FABP5 or SLC27A4

92. HMR 0261
   ATP [cytosol] + cis-vaccenic acid [cytosol] + H2O [cytosol] -> ADP [cytosol] + cis-vaccenic acid [extracellular] + Pi [cytosol]
   Genes: ABCA1

93. HMR_0376
   DHA [extracellular] -> DHA [cytosol]
   Genes: SLC27A1 or SLC27A3 or FABP5 or SLC27A4

94. HMR_0379
   ATP [cytosol] + DHA [cytosol] + H2O [cytosol] -> ADP [cytosol] + DHA [extracellular] + Pi [cytosol]
   Genes: ABCA1

95. HMR_8945, EC 6.2.1.-
   DHA [extracellular] + Na+ [extracellular] -> DHA [cytosol] + Na+ [cytosol]
   Genes: SLC27A1 or SLC27A3 or SLC27A4

96. HMR_0404
   dihomo-gamma-linolenate [extracellular] -> dihomo-gamma-linolenate [cytosol]
   Genes: SLC27A1 or SLC27A3 or FABP5 or SLC27A4
   Evidence: PMID 12856180, 12883891, 11023036, 1554704, 18021224, 4553030, 793184, 8725559, 8781017, 12739169

97. HMR_0407
   ATP [cytosol] + dihomo-gamma-linolenate [cytosol] + H2O [cytosol] -> ADP [cytosol] + dihomo-gamma-linolenate [extracellular] + Pi [cytosol]
   Genes: ABCA1
   Evidence: PMID 16858612

98. ATP-Binding Cassette (ABC) Tcdb:3.A.1.211.1, EC 1.3.1.27
   ATP [cytosol] + dihomo-gamma-linolenate [cytosol] + H2O [cytosol] -> ADP [cytosol] + dihomo-gamma-linolenate [extracellular] + H+ [cytosol] + Pi [cytosol]
   Genes: ABCA1
   Evidence: PMID 16858612

99. HMR_0364
   DPA [extracellular] -> DPA [cytosol]
   Genes: SLC27A1 or SLC27A3 or FABP5 or SLC27A4

100. HMR 0367
   ATP [cytosol] + DPA [cytosol] + H2O [cytosol] -> ADP [cytosol] + DPA [extracellular] + Pi [cytosol]
   Genes: ABCA1

101. HMR_0282
   eicosanoate [extracellular] -> eicosanoate [cytosol]
   Genes: SLC27A1 or SLC27A3 or FABP5 or SLC27A4

102. HMR 0287
   ATP [cytosol] + eicosanoate [cytosol] + H2O [cytosol] -> ADP [cytosol] + eicosanoate [extracellular] + Pi [cytosol]
   Genes: ABCA1

103. HMR_8942, EC 6.2.1.-
   eicosanoate [extracellular] + Na+ [extracellular] -> eicosanoate [cytosol] + Na+ [cytosol]
   Genes: SLC27A1 or SLC27A3 or SLC27A4

104. HMR_0266
   elaidate [extracellular] -> elaidate [cytosol]
   Genes: SLC27A1 or SLC27A3 or FABP5 or SLC27A4
   Evidence: PMID 12856180, 12883891, 11023036, 1554704, 18021224, 4553030, 793184, 8725559, 8781017, 12739169

105. HMR_0269
   ATP [cytosol] + elaidate [cytosol] + H2O [cytosol] -> ADP [cytosol] + elaidate [extracellular] + Pi [cytosol]
   Genes: ABCA1
   Evidence: PMID 16858612

106. ATP-Binding Cassette (ABC) Tcdb:3.A.1.211.1, EC 1.3.3.6
   ATP [cytosol] + elaidate [cytosol] + H2O [cytosol] -> ADP [cytosol] + elaidate [extracellular] + H+ [cytosol] + Pi [cytosol]
   Genes: ABCA1
   Evidence: PMID 16858612

107. HMR_0360
   EPA [extracellular] -> EPA [cytosol]
   Genes: SLC27A1 or SLC27A3 or FABP5 or SLC27A4

108. HMR 0363
   ATP [cytosol] + EPA [cytosol] + H2O [cytosol] -> ADP [cytosol] + EPA [extracellular] + Pi [cytosol]
   Genes: ABCA1

109. HMR_2575
   EPA [cytosol] <-> EPA [peroxisome]

110. HMR_2564
   EPA [cytosol] <-> EPA [nucleus]

111. Prostaglandin-Endoperoxide Synthase, EC 1.14.99.1
   EPA + H+ + NADPH + O2 -> (18R)-HEPE + H2O + NADP+  (cytosol)
   Genes: PTGS2

112. Transport (ATP-Dependent) into Extracellular Space, EC 3.6.3.44
   (18R)-HEPE [cytosol] + ATP [cytosol] + H2O [cytosol] -> ADP [cytosol] + H+ [cytosol] + Pi [cytosol] + (18R)-HEPE [extracellular]
   Genes: ABCC1 or ABCC4
   Evidence: PMID 18353444, 23945567

113. HMR_0400
   gamma-linolenate [extracellular] -> gamma-linolenate [cytosol]
   Genes: SLC27A1 or SLC27A3 or FABP5 or SLC27A4
   Evidence: PMID 12883891, 12856180, 11023036, 1554704, 18021224, 4553030, 793184, 8725559, 8781017, 12739169

114. HMR_0403
   ATP [cytosol] + gamma-linolenate [cytosol] + H2O [cytosol] -> ADP [cytosol] + gamma-linolenate [extracellular] + Pi [cytosol]
   Genes: ABCA1
   Evidence: PMID 16858612

115. ATP-Binding Cassette (ABC) Tcdb:3.A.1.211.1
   ATP [cytosol] + gamma-linolenate [cytosol] + H2O [cytosol] -> ADP [cytosol] + gamma-linolenate [extracellular] + H+ [cytosol] + Pi [cytosol]
   Genes: ABCA1
   Evidence: PMID 16858612

116. HMR 0308
   henicosanoic acid [extracellular] -> henicosanoic acid [cytosol]
   Genes: SLC27A1 or SLC27A3 or FABP5 or SLC27A4

117. HMR 0311
   ATP [cytosol] + H2O [cytosol] + henicosanoic acid [cytosol] -> ADP [cytosol] + henicosanoic acid [extracellular] + Pi [cytosol]
   Genes: ABCA1

118. HMR_0187
   lauric acid [extracellular] -> lauric acid [cytosol]
   Genes: SLC27A1 or SLC27A3 or FABP5 or SLC27A4
   Evidence: PMID 12856180, 12883891, 11023036, 1554704, 18021224, 4553030, 793184, 8725559, 8781017, 12739169

119. HMR_0190
   ATP [cytosol] + H2O [cytosol] + lauric acid [cytosol] -> ADP [cytosol] + lauric acid [extracellular] + Pi [cytosol]
   Genes: CA2 or NAE1 or ABCA1 or AP1G1 or CA5B or CA13
   Evidence: PMID 16858612

120. HMR_0330
   lignocerate [extracellular] -> lignocerate [cytosol]
   Genes: SLC27A1 or SLC27A3 or FABP5 or SLC27A4
   Evidence: PMID 12856180, 12883891, 11023036, 1554704, 18021224, 4553030, 793184, 8725559, 8781017, 12739169

121. HMR_0335
   ATP [cytosol] + H2O [cytosol] + lignocerate [cytosol] -> ADP [cytosol] + lignocerate [extracellular] + Pi [cytosol]
   Genes: ABCA1
   Evidence: PMID 16858612

122. HMR_8946, EC 6.2.1.-
   lignocerate [extracellular] + Na+ [extracellular] -> lignocerate [cytosol] + Na+ [cytosol]
   Genes: SLC27A1 or SLC27A3 or SLC27A4

123. ATP-Binding Cassette (ABC) Tcdb:3.A.1.211.1
   ATP [cytosol] + H2O [cytosol] + lignocerate [cytosol] -> ADP [cytosol] + H+ [cytosol] + lignocerate [extracellular] + Pi [cytosol]
   Genes: ABCA1
   Evidence: PMID 16858612

124. Lignocerate Transport by FATP
   ATP [cytosol] + CoA [cytosol] + lignocerate [extracellular] -> AMP [cytosol] + PPi [cytosol] + tetracosanoyl-CoA [cytosol]
   Genes: SLC27A1 or SLC27A2

125. HMR_3019
   tetracosanoyl-CoA [cytosol] <-> tetracosanoyl-CoA [peroxisome]
   Genes: ABCD1

126. Transport of Lignocericyl Coenzyme A from Cytosol to Peroxisome.
   ATP [cytosol] + H2O [cytosol] + tetracosanoyl-CoA [cytosol] -> ADP [cytosol] + H+ [cytosol] + Pi [cytosol] + tetracosanoyl-CoA [peroxisome]
   Genes: ABCD1 and ABCD2
   Evidence: PMID 17039367, 11248239, 18854420

127. HMR_0396
   linoleate [extracellular] -> linoleate [cytosol]
   Genes: SLC27A1 or SLC27A3 or FABP5 or SLC27A4
   Evidence: PMID 12883891, 12856180, 11023036, 1554704, 18021224, 4553030, 793184, 8725559, 8781017, 12739169

128. HMR_0399
   ATP [cytosol] + H2O [cytosol] + linoleate [cytosol] -> ADP [cytosol] + linoleate [extracellular] + Pi [cytosol]
   Genes: ABCA1
   Evidence: PMID 16858612

129. Uptake of Linoleic Acid
   ATP [cytosol] + CoA [cytosol] + linoleate [extracellular] -> AMP [cytosol] + linoleoyl-CoA [cytosol] + PPi [cytosol]
   Genes: SLC27A4
   Evidence: PMID 10518211, 20086080, 12856180

130. HMR_3013
   ATP [cytosol] + H2O [cytosol] + linoleoyl-CoA [cytosol] -> ADP [cytosol] + linoleoyl-CoA [peroxisome] + Pi [cytosol]
   Genes: IDH3G or ABCD1 or SSR4 or BCAP31
   Evidence: PMID 18619829

131. ATP-Binding Cassette (ABC) Tcdb:3.A.1.203.3
   ATP [cytosol] + H2O [cytosol] + linoleoyl-CoA [cytosol] -> ADP [cytosol] + H+ [cytosol] + linoleoyl-CoA [peroxisome] + Pi [cytosol]
   Genes: ABCD1
   Evidence: PMID 18619829

132. ATP-Binding Cassette (ABC) Tcdb:3.A.1.211.1, EC 1.3.3.6
   ATP [cytosol] + H2O [cytosol] + linoleate [cytosol] -> ADP [cytosol] + H+ [cytosol] + linoleate [extracellular] + Pi [cytosol]
   Genes: ABCA1
   Evidence: PMID 16858612

133. HMR 0019
   cholesterol-ester pool [extracellular] -> cholesterol-ester pool [lysosome]
   Genes: SCARB1

134. HMR 3597
   cholesterol-ester pool [lysosome] -> cholesterol-ester pool [endoplasmic reticulum]

135. HMR 0164
   valeric acid [extracellular] <-> valeric acid [cytosol]
   Genes: SLC27A1 or SLC27A3 or FABP5 or SLC27A4

136. HMR 0167
   hexanoic acid [extracellular] <-> hexanoic acid [cytosol]
   Genes: SLC27A1 or SLC27A3 or FABP5 or SLC27A4

137. HMR 0170
   heptylic acid [extracellular] <-> heptylic acid [cytosol]
   Genes: SLC27A1 or SLC27A3 or FABP5 or SLC27A4

138. HMR_0173
   octanoic acid [extracellular] <-> octanoic acid [cytosol]
   Genes: SLC27A1 or SLC27A3 or FABP5 or SLC27A4

139. HMR 0176
   nonanoic acid [extracellular] <-> nonanoic acid [cytosol]
   Genes: SLC27A1 or SLC27A3 or FABP5 or SLC27A4

140. HMR 0183
   undecylic acid [extracellular] <-> undecylic acid [cytosol]
   Genes: SLC27A1 or SLC27A3 or FABP5 or SLC27A4

141. HMR_0440
   phytanic acid [extracellular] -> phytanic acid [cytosol]

142. HMR_0476
   ATP [cytosol] + H2O [cytosol] + PC-LD pool [cytosol] -> ADP [cytosol] + PC-LD pool [extracellular] + Pi [cytosol]
   Genes: ABCA1
   Evidence: PMID 16858612

143. HMR 0770
   glucosylceramide pool [cytosol] <-> glucosylceramide pool [extracellular]
   Genes: GLTP

144. HMR_1082
   leukotriene C4 [cytosol] -> leukotriene C4 [extracellular]
   Genes: ABCC1
   Evidence: PMID 2753893, 10064732

145. HMR_3858
   D-lactate [extracellular] + H+ [extracellular] -> D-lactate [cytosol] + H+ [cytosol]
   Genes: SLC16A6 or SLC16A7 or SLC16A3 or SLC16A1

146. HMR_8513
   D-lactate [cytosol] + H+ [cytosol] <-> D-lactate [mitochondria] + H+ [mitochondria]
   Genes: SLC16A1

147. HMR_3959
   O2- [cytosol] <-> O2- [extracellular]

148. HMR_4321
   fructose [cytosol] <-> fructose [extracellular]
   Genes: SLC2A11
   Evidence: PMID 12750891

149. HMR_4691
   4-aminobutyrate [extracellular] + 2 Na+ [extracellular] -> 4-aminobutyrate [cytosol] + 2 Na+ [cytosol]
   Genes: SLC6A13

150. HMR_4692
   4-aminobutyrate [cytosol] <-> 4-aminobutyrate [mitochondria]

151. GABA Transport by Bgt
   4-aminobutyrate [extracellular] + chloride [extracellular] + Na+ [extracellular] <-> 4-aminobutyrate [cytosol] + chloride [cytosol] + Na+ [cytosol]
   Genes: SLC6A12

152. HMR_5990
   chloride [cytosol] + K+ [cytosol] -> chloride [extracellular] + K+ [extracellular]
   Genes: SLC12A4 or SLC12A6
   Evidence: PMID 12739168, 8663127

153. HMR_4956
   2 chloride [extracellular] + K+ [extracellular] + Na+ [extracellular] -> 2 chloride [cytosol] + K+ [cytosol] + Na+ [cytosol]
   Genes: SLC12A2
   Evidence: PMID 12739168, 8640224

154. Bicarbonate Transport (HCl/ (Hcl/NaHCO3 Exchange)
   chloride [cytosol] + H+ [cytosol] + HCO3- [extracellular] + Na+ [extracellular] <-> chloride [extracellular] + H+ [extracellular] + HCO3- [cytosol] + Na+ [cytosol]
   Genes: SLC4A10
   Evidence: PMID 14722772

155. HMR_5454
   chloride [extracellular] + 2 Na+ [extracellular] + taurine [extracellular] -> chloride [cytosol] + 2 Na+ [cytosol] + taurine [cytosol]
   Genes: SLC6A6
   Evidence: PMID 12719981

156. HMR_4986
   taurine [cytosol] <-> taurine [peroxisome]
   Genes: SLC6A6

157. HMR_5452
   Na+ [cytosol] + taurine [cytosol] <-> Na+ [peroxisome] + taurine [peroxisome]
   Genes: SLC6A6

158. HMR_5455
   chloride [extracellular] + glycine [extracellular] + 2 Na+ [extracellular] -> chloride [cytosol] + glycine [cytosol] + 2 Na+ [cytosol]
   Genes: SLC6A9 or SLC6A14
   Evidence: PMID 12719981

159. HMR_5458
   alanine [cytosol] + glycine [extracellular] <-> alanine [extracellular] + glycine [cytosol]
   Genes: SLC7A5 or SLC3A2
   Evidence: PMID 14770309, 14770310

160. HMR_5077
   alanine [extracellular] -> alanine [cytosol]
   Genes: SLC7A5 or SLC36A1 or SLC7A1 or SLC43A2
   Evidence: PMID 12930836, 16288981, 911815, 10049700, 10574970, 11389679, 11557028, 11564694, 12824232, 14574404

161. HMR_5473
   alanine [cytosol] + glutamine [extracellular] <-> alanine [extracellular] + glutamine [cytosol]
   Genes: SLC7A5 or SLC3A2
   Evidence: PMID 14770309, 14770310

162. HMR_5305
   alanine [extracellular] + Na+ [extracellular] -> alanine [cytosol] + Na+ [cytosol]
   Genes: SLC1A5 or SLC38A1 or SLC1A4 or SLC38A2 or SLC7A1 or SLC6A14
   Evidence: PMID 12845534, 10823827, 11452978, 15632147

163. HMR_5474
   alanine [cytosol] + serine [extracellular] <-> alanine [extracellular] + serine [cytosol]
   Genes: SLC7A5
   Evidence: PMID 14770309, 14770310

164. HMR_5307
   alanine [extracellular] + H+ [cytosol] + 2 Na+ [extracellular] -> alanine [cytosol] + H+ [extracellular] + 2 Na+ [cytosol]
   Genes: SLC38A5

165. HMR_5475
   alanine [cytosol] + methionine [extracellular] <-> alanine [extracellular] + methionine [cytosol]
   Genes: SLC7A5
   Evidence: PMID 14770309, 14770310

166. HMR_5476
   alanine [cytosol] + tryptophan [extracellular] <-> alanine [extracellular] + tryptophan [cytosol]
   Genes: SLC7A5
   Evidence: PMID 14770309, 14770310

167. HMR_5477
   alanine [cytosol] + phenylalanine [extracellular] <-> alanine [extracellular] + phenylalanine [cytosol]
   Genes: SLC7A5
   Evidence: PMID 14770309, 14770310

168. HMR_5478
   alanine [cytosol] + tyrosine [extracellular] <-> alanine [extracellular] + tyrosine [cytosol]
   Genes: SLC7A5
   Evidence: PMID 14770309, 14770310

169. HMR_5479
   alanine [cytosol] + cysteine [extracellular] <-> alanine [extracellular] + cysteine [cytosol]
   Genes: SLC7A5
   Evidence: PMID 14770309, 14770310

170. HMR_5480
   alanine [cytosol] + leucine [extracellular] <-> alanine [extracellular] + leucine [cytosol]
   Genes: SLC7A5
   Evidence: PMID 14770309, 14770310

171. HMR_5481
   alanine [cytosol] + proline [extracellular] <-> alanine [extracellular] + proline [cytosol]
   Genes: SLC7A5
   Evidence: PMID 14770309, 14770310

172. HMR_5482
   alanine [cytosol] + asparagine [extracellular] <-> alanine [extracellular] + asparagine [cytosol]
   Genes: SLC7A5
   Evidence: PMID 14770309, 14770310

173. HMR_5483
   alanine [cytosol] + valine [extracellular] <-> alanine [extracellular] + valine [cytosol]
   Genes: SLC7A5
   Evidence: PMID 14770309, 14770310

174. HMR_5484
   alanine [cytosol] + threonine [extracellular] <-> alanine [extracellular] + threonine [cytosol]
   Genes: SLC7A5
   Evidence: PMID 14770309, 14770310

175. HMR_5485
   alanine [cytosol] + homoserine [extracellular] <-> alanine [extracellular] + homoserine [cytosol]
   Genes: SLC7A5
   Evidence: PMID 14770309, 14770310

176. HMR_5486
   alanine [cytosol] + isoleucine [extracellular] <-> alanine [extracellular] + isoleucine [cytosol]
   Genes: SLC7A5
   Evidence: PMID 14770309, 14770310

177. HMR_5602
   alanine [extracellular] + glycine [cytosol] + Na+ [extracellular] -> alanine [cytosol] + glycine [extracellular] + Na+ [cytosol]
   Genes: SLC7A6 or SLC7A5
   Evidence: PMID 14770309, 14770310

178. HMR_5587
   alanine [cytosol] + glycine [extracellular] + Na+ [extracellular] -> alanine [extracellular] + glycine [cytosol] + Na+ [cytosol]
   Genes: SLC7A6 or SLC7A5
   Evidence: PMID 14770309, 14770310

179. HMR_5603
   alanine [extracellular] + glutamine [cytosol] + Na+ [extracellular] -> alanine [cytosol] + glutamine [extracellular] + Na+ [cytosol]
   Genes: SLC7A6 or SLC1A5
   Evidence: PMID 14770309, 14770310

180. HMR_5618
   alanine [cytosol] + glutamine [extracellular] + Na+ [extracellular] -> alanine [extracellular] + glutamine [cytosol] + Na+ [cytosol]
   Genes: SLC7A6 or SLC1A5
   Evidence: PMID 14770309, 14770310

181. HMR_5604
   alanine [extracellular] + Na+ [extracellular] + serine [cytosol] -> alanine [cytosol] + Na+ [cytosol] + serine [extracellular]
   Genes: SLC7A6 or SLC1A5 or SLC1A4
   Evidence: PMID 14770309, 14770310

182. HMR_5633
   alanine [cytosol] + Na+ [extracellular] + serine [extracellular] -> alanine [extracellular] + Na+ [cytosol] + serine [cytosol]
   Genes: SLC7A6 or SLC1A5 or SLC1A4
   Evidence: PMID 14770309, 14770310

183. HMR_5605
   alanine [extracellular] + methionine [cytosol] + Na+ [extracellular] -> alanine [cytosol] + methionine [extracellular] + Na+ [cytosol]
   Genes: SLC7A6 or SLC7A5
   Evidence: PMID 14770309, 14770310

184. HMR_5648
   alanine [cytosol] + methionine [extracellular] + Na+ [extracellular] -> alanine [extracellular] + methionine [cytosol] + Na+ [cytosol]
   Genes: SLC7A6 or SLC7A5
   Evidence: PMID 14770309, 14770310

185. HMR_5606
   alanine [extracellular] + Na+ [extracellular] + tryptophan [cytosol] -> alanine [cytosol] + Na+ [cytosol] + tryptophan [extracellular]
   Genes: SLC7A6 or SLC7A5
   Evidence: PMID 14770309, 14770310

186. HMR_5663
   alanine [cytosol] + Na+ [extracellular] + tryptophan [extracellular] -> alanine [extracellular] + Na+ [cytosol] + tryptophan [cytosol]
   Genes: SLC7A6 or SLC7A5
   Evidence: PMID 14770309, 14770310

187. HMR_5607
   alanine [extracellular] + Na+ [extracellular] + phenylalanine [cytosol] -> alanine [cytosol] + Na+ [cytosol] + phenylalanine [extracellular]
   Genes: SLC7A6 or SLC7A5
   Evidence: PMID 14770309, 14770310

188. HMR_5678
   alanine [cytosol] + Na+ [extracellular] + phenylalanine [extracellular] -> alanine [extracellular] + Na+ [cytosol] + phenylalanine [cytosol]
   Genes: SLC7A6
   Evidence: PMID 14770309, 14770310

189. HMR_5608
   alanine [extracellular] + Na+ [extracellular] + tyrosine [cytosol] -> alanine [cytosol] + Na+ [cytosol] + tyrosine [extracellular]
   Genes: SLC7A6 or SLC7A5
   Evidence: PMID 14770309, 14770310

190. HMR_5693
   alanine [cytosol] + Na+ [extracellular] + tyrosine [extracellular] -> alanine [extracellular] + Na+ [cytosol] + tyrosine [cytosol]
   Genes: SLC7A6
   Evidence: PMID 14770309, 14770310

191. HMR_5609
   alanine [extracellular] + cysteine [cytosol] + Na+ [extracellular] -> alanine [cytosol] + cysteine [extracellular] + Na+ [cytosol]
   Genes: SLC7A6 or SLC1A5 or SLC1A4
   Evidence: PMID 14770309, 14770310

192. HMR_5708
   alanine [cytosol] + cysteine [extracellular] + Na+ [extracellular] -> alanine [extracellular] + cysteine [cytosol] + Na+ [cytosol]
   Genes: SLC7A6 or SLC1A5 or SLC1A4
   Evidence: PMID 14770309, 14770310

193. HMR_5610
   alanine [extracellular] + leucine [cytosol] + Na+ [extracellular] -> alanine [cytosol] + leucine [extracellular] + Na+ [cytosol]
   Genes: SLC7A6 or SLC7A5
   Evidence: PMID 14770309, 14770310

194. HMR_5723
   alanine [cytosol] + leucine [extracellular] + Na+ [extracellular] -> alanine [extracellular] + leucine [cytosol] + Na+ [cytosol]
   Genes: SLC7A6
   Evidence: PMID 14770309, 14770310

195. HMR_5611
   alanine [extracellular] + Na+ [extracellular] + proline [cytosol] -> alanine [cytosol] + Na+ [cytosol] + proline [extracellular]
   Genes: SLC7A6 or SLC7A5
   Evidence: PMID 14770309, 14770310

196. HMR_5738
   alanine [cytosol] + Na+ [extracellular] + proline [extracellular] -> alanine [extracellular] + Na+ [cytosol] + proline [cytosol]
   Genes: SLC7A6
   Evidence: PMID 14770309, 14770310

197. HMR_5612
   alanine [extracellular] + asparagine [cytosol] + Na+ [extracellular] -> alanine [cytosol] + asparagine [extracellular] + Na+ [cytosol]
   Genes: SLC7A6 or SLC1A5
   Evidence: PMID 14770309, 14770310

198. HMR_5753
   alanine [cytosol] + asparagine [extracellular] + Na+ [extracellular] -> alanine [extracellular] + asparagine [cytosol] + Na+ [cytosol]
   Genes: SLC7A6 or SLC1A5
   Evidence: PMID 14770309, 14770310

199. HMR_5613
   alanine [extracellular] + Na+ [extracellular] + valine [cytosol] -> alanine [cytosol] + Na+ [cytosol] + valine [extracellular]
   Genes: SLC7A6 or SLC7A5
   Evidence: PMID 14770309, 14770310

200. HMR_5768
   alanine [cytosol] + Na+ [extracellular] + valine [extracellular] -> alanine [extracellular] + Na+ [cytosol] + valine [cytosol]
   Genes: SLC7A6
   Evidence: PMID 14770309, 14770310

201. HMR_5614
   alanine [extracellular] + Na+ [extracellular] + threonine [cytosol] -> alanine [cytosol] + Na+ [cytosol] + threonine [extracellular]
   Genes: SLC7A6 or SLC1A5 or SLC1A4
   Evidence: PMID 14770309, 14770310

202. HMR_5783
   alanine [cytosol] + Na+ [extracellular] + threonine [extracellular] -> alanine [extracellular] + Na+ [cytosol] + threonine [cytosol]
   Genes: SLC7A6 or SLC1A5 or SLC1A4
   Evidence: PMID 14770309, 14770310

203. HMR_5615
   alanine [extracellular] + homoserine [cytosol] + Na+ [extracellular] -> alanine [cytosol] + homoserine [extracellular] + Na+ [cytosol]
   Genes: SLC7A6 or SLC7A5
   Evidence: PMID 14770309, 14770310

204. HMR_5798
   alanine [cytosol] + homoserine [extracellular] + Na+ [extracellular] -> alanine [extracellular] + homoserine [cytosol] + Na+ [cytosol]
   Genes: SLC7A6
   Evidence: PMID 14770309, 14770310

205. HMR_5616
   alanine [extracellular] + isoleucine [cytosol] + Na+ [extracellular] -> alanine [cytosol] + isoleucine [extracellular] + Na+ [cytosol]
   Genes: SLC7A6 or SLC7A5
   Evidence: PMID 14770309, 14770310

206. HMR_5813
   alanine [cytosol] + isoleucine [extracellular] + Na+ [extracellular] -> alanine [extracellular] + isoleucine [cytosol] + Na+ [cytosol]
   Genes: SLC7A6
   Evidence: PMID 14770309, 14770310